One subsystem of GCA_002222615.2 (dienerlab/2026_strain_course), a genome-scale metabolic model of an organism or community that the file does not name: 3 reactions and 1 gene.

- ATP + L-Homoserine → H+ + ADP + O-Phospho-L-homoserine in the cytosol. ATP:L-homoserine O-phosphotransferase (EC 2.7.1.39), no gene assigned.
- H2O + O-Phospho-L-homoserine ⇌ Phosphate + L-Threonine in the cytosol. O-phospho-L-homoserine phosphate-lyase (adding water;L-threonine-forming) (EC 4.2.3.1), encoded by CP022412_2_1279.
- H2O + 4-(Phosphonooxy)-threonine ⇌ Phosphate + 4-Hydroxy-L-threonine in the cytosol. O-Phospho-4-hydroxy-L-threonine phospho-lyase (adding water) (EC 4.2.3.1), encoded by CP022412_2_1279.

Subsystem: L-threonine biosynthesis